One subsystem of Caccovivens_sp944383685_corn_gapFilled_adapted (ParkinsonLab/Chicken_microbiome), a genome-scale metabolic model of an organism or community that the file does not name: 3 reactions and 1 gene.

1. 3-oxoadipate:NAD+ oxidoreductase, EC 1.3.1.32
   H+ + NADH + Maleylacetate => NAD + 3-Oxoadipate  (cytosol)
   Genes: k141_49_1966_542

2. 3-oxoadipate:NADP+ oxidoreductase, EC 1.3.1.32
   H+ + NADPH + Maleylacetate => NADP + 3-Oxoadipate  (cytosol)
   Genes: k141_49_1966_542

3. maleylacetate reductase, EC 1.3.1.32
   H+ + NADH + 5-Methylmaleylacetate => NAD + 2-Methyl-3-oxoadipate  (cytosol)
   Genes: k141_49_1966_542

Subsystem: 4-aminophenol degradation